Pentose phosphate pathway in Streptococcus agalactiae 2603V/R
Subsystem of KBase model GCF_000007265.1, a genome-scale metabolic model of Streptococcus agalactiae 2603V/R. It holds 13 reactions and 18 genes.
The model file names no subsystems; reactions are grouped by the subsystem or pathway that their identifiers have in BiGG, VMH, KEGG or MetaCyc, so a group may be only a fragment of its pathway.

reaction | equation | compartment | EC | gene rule | PMID
ATP:D-ribose 5-phosphotransferase | ATP + D-Ribose <-> ADP + H+ + ribose-5-phosphate | cytosol | 2.7.1.15 | SAG0118 | -
D-ribose-5-phosphate aldose-ketose-isomerase | ribose-5-phosphate <-> D-Ribulose5-phosphate | cytosol | 5.3.1.6 | SAG1183 | -
D-Ribulose-5-phosphate 3-epimerase | D-Ribulose5-phosphate <-> D-Xylulose5-phosphate | cytosol | 5.1.3.1 | SAG1776 | -
D-Xylulose 5-phosphate D-glyceraldehyde-3-phosphate-lyase (adding phosphate; acetyl-phosphate-forming) | Phosphate + D-Xylulose5-phosphate -> H2O + Glyceraldehyde3-phosphate + Acetylphosphate | cytosol | 4.1.2.22, 4.1.2.9 | SAG1799 | -
2-dehydro-3-deoxy-D-gluconate-6-phosphate D-glyceraldehyde-3-phosphate-lyase | 2-Keto-3-deoxy-6-phosphogluconate <-> Pyruvate + Glyceraldehyde3-phosphate | cytosol | 4.1.2.-, 4.1.2.14 | SAG0700 and SAG1907 | -
sedoheptulose-7-phosphate:D-glyceraldehyde-3-phosphate glyceronetransferase | Glyceraldehyde3-phosphate + Sedoheptulose7-phosphate <-> D-fructose-6-phosphate + D-Erythrose4-phosphate | cytosol | 2.2.1.2 | SAG1809 and SAG0332 | -
2-deoxy-D-ribose-5-phosphate acetaldehyde-lyase (D-glyceraldehyde-3-phosphate-forming) | deoxyribose-5-phosphate <-> Acetaldehyde + Glyceraldehyde3-phosphate | cytosol | 4.1.2.4 | SAG2070 | -
Sedoheptulose-7-phosphate:D-glyceraldehyde-3-phosphate glycolaldehyde transferase | Glyceraldehyde3-phosphate + Sedoheptulose7-phosphate <-> ribose-5-phosphate + D-Xylulose5-phosphate | cytosol | 2.2.1.1 | SAG0278 or SAG0200 or SAG0199 | -
ATP:D-ribose-5-phosphate diphosphotransferase | ATP + ribose-5-phosphate <-> AMP + H+ + PRPP | cytosol | 2.7.6.1 | SAG1097 and SAG0018 | -
D-Ribose 1,5-phosphomutase | Ribose 1-phosphate <-> ribose-5-phosphate | cytosol | 5.4.2.2, 5.4.2.7 | SAG2069 and SAG1182 | -
ATP:2-dehydro-3-deoxy-D-gluconate 6-phosphotransferase | ATP + 2-keto-3-deoxygluconate <-> ADP + H+ + 2-Keto-3-deoxy-6-phosphogluconate | cytosol | 2.7.1.178, 2.7.1.45 | SAG1906 and SAG0697 | -
2-Deoxy-D-ribose 1-phosphate 1,5-phosphomutase | deoxyribose-1-phosphate <-> deoxyribose-5-phosphate | cytosol | 5.4.2.7 | SAG2069 and SAG1182 | -
Deoxyribokinase | ADP + H+ + deoxyribose-5-phosphate <-> ATP + Thyminose | cytosol | 2.7.1.15 | SAG0118 | -

Genes: SAG0700, SAG1907, SAG1183, SAG0118, SAG1906, SAG0697, SAG1776, SAG1809, SAG0332, SAG2069, SAG1182, SAG2070, SAG1097, SAG0018, SAG1799, SAG0278, SAG0200, SAG0199